Pseudomonas_mandelii (AuReMe/HoloInteract): L-arginine biosynthesis II (acetyl cycle)
Organism: Pseudomonas mandelii
8 reactions and 11 genes.

1. glutamine-hydrolyzing carbamoyl-phosphate synthase small subunit (CARBPSYN-RXN)
   2 ATP + L-glutamine + hydrogencarbonate + H2O -> L-glutamate + carbamoyl phosphate + 2 ADP + phosphate + 2 H+  (cytosol)
   Genes: (K3369_RS04830) or (K3369_RS04835)

2. ornithine carbamoyltransferase (ORNCARBAMTRANSFER-RXN)
   L-ornithine + carbamoyl phosphate <-> H+ + L-citrulline + phosphate  (cytosol)
   Genes: (K3369_RS25150) or (K3369_RS24420)

3. argininosuccinate synthase (ARGSUCCINSYN-RXN)
   L-aspartate + L-citrulline + ATP -> H+ + L-arginino-succinate + diphosphate + AMP  (cytosol)
   Genes: K3369_RS25090

4. argininosuccinate lyase (ARGSUCCINLYA-RXN)
   L-arginino-succinate <-> L-arginine + fumarate  (cytosol)
   Genes: (K3369_RS14825) or (K3369_RS30505)

5. bifunctional glutamate N-acetyltransferase/amino-acid acetyltransferase ArgJ (GLUTAMATE-N-ACETYLTRANSFERASE-RXN)
   L-glutamate + N-acetyl-L-ornithine -> N-acetyl-L-glutamate + L-ornithine  (cytosol)
   Genes: K3369_RS24620

6. acetylglutamate kinase (ACETYLGLUTKIN-RXN)
   N-acetyl-L-glutamate + ATP <-> N-acetylglutamyl-phosphate + ADP  (cytosol)
   Genes: K3369_RS00125

7. N-acetyl-gamma-glutamyl-phosphate reductase (N-ACETYLGLUTPREDUCT-RXN)
   N-acetyl-L-glutamate 5-semialdehyde + NADP+ + phosphate <-> H+ + N-acetylglutamyl-phosphate + NADPH  (cytosol)
   Genes: K3369_RS28355

8. bifunctional glutamate N-acetyltransferase/amino-acid acetyltransferase ArgJ (N-ACETYLTRANSFER-RXN)
   L-glutamate + acetyl-CoA <-> H+ + N-acetyl-L-glutamate + CoA  (cytosol)
   Genes: (K3369_RS24620) or (K3369_RS30200)